Vitamin B6 metabolism in an organism or community that the file does not name
Subsystem of new_model_v2 (LewisLabUCSD/celegans_reconciliation), a genome-scale metabolic model of an organism or community that the file does not name. It holds 16 reactions and 3 genes.

1. ATP:pyridoxamine 5-phosphotransferase (RC02493)
   ATP + Pyridoxamine → ADP + H+ + Pyridoxamine 5-phosphate  (cytosol)
   Genes: F57C9.1

2. Pyridoxamine-5-phosphate:oxygen oxidoreductase (deaminating) (RC00277)
   H2O + O2 + Pyridoxamine 5-phosphate → Hydrogen peroxide + Ammonium + Pyridoxal 5-phosphate  (cytosol)
   Genes: F57B9.1

3. pyridoxal phosphate demand (DMN0001)
   Pyridoxal 5-phosphate →  (cytosol)
   Genes: NA

4. ATP:pyridoxine 5-phosphotransferase (RC01909)
   ATP + Pyridoxine → ADP + H+ + Pyridoxine 5-phosphate  (cytosol)
   Genes: F57C9.1

5. Pyridoxine 5-phosphate:oxygen oxidoreductase (RC00278)
   O2 + Pyridoxine 5-phosphate → Hydrogen peroxide + Pyridoxal 5-phosphate  (cytosol)
   Genes: F57B9.1

6. Pyridoxamine:oxygen oxidoreductase (deaminating) (RC01710)
   H2O + O2 + Pyridoxamine → Hydrogen peroxide + Ammonium + Pyridoxal  (cytosol)
   Genes: F57B9.1

7. ATP:pyridoxal 5-phosphotransferase (RC00174)
   ATP + Pyridoxal → ADP + H+ + Pyridoxal 5-phosphate  (cytosol)
   Genes: F57C9.1

8. pyridoxal kinase (PYRIDOXKIN_RXN_c), EC 2.7.1.35
   ATP + Pyridoxal → ADP + H+ + Pyridoxal 5-phosphate  (cytosol)
   Genes: F57C9.1
   Note: proteins: MONOMER909-4561

9. Pyridoxine:oxygen oxidoreductase (deaminating) (RC01711)
   O2 + Pyridoxine → Hydrogen peroxide + Pyridoxal  (cytosol)
   Genes: F57B9.1

10. PNKIN_RXN_m, EC 2.7.1.-
   ATP + Pyridoxine → H+ + ADP + Pyridoxine 5-phosphate  (mitochondrion)
   Genes: F57C9.1
   Note: proteins: MONOMER909-4561

11. pyridoxal 5′-phosphate synthase (PNPOXI_RXN_m), EC 1.4.3.5
   O2 + Pyridoxine 5-phosphate → Hydrogen peroxide + Pyridoxal 5-phosphate  (mitochondrion)
   Genes: F57B9.1
   Note: proteins: F57B9.1

12. PNKIN_RXN_c, EC 2.7.1.-
   ATP + Pyridoxine → ADP + H+ + Pyridoxine 5-phosphate  (cytosol)
   Genes: F57C9.1
   Note: proteins: MONOMER909-4561

13. pyridoxal kinase (PYRIDOXKIN_RXN_m), EC 2.7.1.35
   ATP + Pyridoxal → H+ + ADP + Pyridoxal 5-phosphate  (mitochondrion)
   Genes: F57C9.1
   Note: proteins: MONOMER909-4561

14. PYRAMKIN_RXN_c, EC 2.7.1.35
   ATP + Pyridoxamine → ADP + H+ + Pyridoxamine 5-phosphate  (cytosol)
   Genes: F57C9.1
   Note: proteins: MONOMER909-4561

15. PYRAMKIN_RXN_m, EC 2.7.1.35
   ATP + Pyridoxamine → H+ + ADP + Pyridoxamine 5-phosphate  (mitochondrion)
   Genes: F57C9.1
   Note: proteins: MONOMER909-4561

16. pyridoxal 5′-phosphate synthase (PMPOXI_RXN_m), EC 1.4.3.5
   H2O + O2 + Pyridoxamine 5-phosphate → H+ + Hydrogen peroxide + Pyridoxal 5-phosphate + ammonia  (mitochondrion)
   Genes: F57B9.1
   Note: proteins: F57B9.1

Genes: F57C9.1, F57B9.1, NA